Model Exported from COBRA Toolbox (emilpaulitz/PCM): Porphyrin metabolism
Organism: Arabidopsis thaliana
5 reactions and 10 genes.

reaction | equation | compartment | EC | gene rule | PMID
R00311: protoheme,NADPH---hemoprotein reductase:oxygen oxidoreductase (alpha-methene-oxidizing, hydroxylating) | 3 O2, oxygen + 5 H+, proton + 3 [Reduced NADPH---hemoprotein reductase] + Heme → 3 H2O, water + 3 [Oxidized NADPH---hemoprotein reductase] + Fe2+ + CO + Biliverdin | chloroplast | 1.14.14.18 | HO4 [At1g58300] or HO3 [At1g69720] or TED4 [At2g26670] | -
R03678: (3Z)-phytochromobilin:ferredoxin oxidoreductase | 4 H+, proton + 2 Reduced ferredoxin + Biliverdin → 2 Oxidized ferredoxin + (3Z)-Phytochromobilin | chloroplast | 1.3.7.4 | HY2 [At3g09150] | -
R11579: protoheme,reduced ferredoxin:oxygen oxidoreductase (alpha-methene-oxidizing, hydroxylating) | 3 O2, oxygen + 8 H+, proton + 6 Reduced ferredoxin + Heme → 3 H2O, water + 6 Oxidized ferredoxin + Fe2+ + CO + Biliverdin | chloroplast | 1.14.15.20 | A0ABD1G529 or A0ABD1G539 or A0ABD1G567 | -
R08921: pheophorbide-a,ferredoxin:oxygen oxidoreductase (biladiene-forming) | O2, oxygen + 2 H+, proton + 2 Reduced ferredoxin + Pheophorbide a → 2 Oxidized ferredoxin + Red chlorophyll catabolite | chloroplast | 1.14.15.17 | ACD1 [At3g44880] | -
R06895: coproporphyrinogen-III:S-adenosyl-L-methionine oxidoreductase(decarboxylating) | 2 S-Adenosylmethionine + Coproporphyrinogen_III → 2 CO2, carbon dioxide + 2 L-Methionine + Protoporphyrinogen_IX + 2 5'-Deoxyadenosine | chloroplast | 1.3.98.3 | Potri.015G090400 or Potri.012G092900 | -